860.19 (emmamglass/PATHGENN): Peptidoglycan biosynthesis
Organism: Fusobacterium periodonticum
6 reactions and 8 genes.
The model file names no subsystems; reactions are grouped by the subsystem or pathway that their identifiers have in BiGG, VMH, KEGG or MetaCyc, so a group may be only a fragment of its pathway.
Gene identifiers with a prefix, such as fpei:C4N17_11800, appear to be sequence matches in KEGG and can belong to other species.

1. Udp-N-Acetylmuramoyl-L-Alanyl-D-Glutamyl-L-Lysine:Alanyl-D-Alanine Ligase (Adp-Forming), EC 6.3.2.10
   UDP-N-acetylmuramoyl-L-alanyl-D-glutamyl-L-lysine + ATP + Ala-Ala <-> UDP-N-acetylmuramoyl-L-alanyl-D-glutamyl-L-lysyl-D-alanyl-D-alanine + ADP + Phosphate + H+  (cytosol)
   Genes: fpei:C4N17_11800 or hmo:HM1_1592 or slac:SKTS_14590 or halk:CUU95_12670

2. Undecaprenyl-diphosphate phosphohydrolase, EC 3.6.1.27
   Bactoprenyl diphosphate + H2O -> Phosphate + 2 H+ + Undecaprenylphosphate  (cytosol)
   Genes: fpei:C4N17_00330

3. Udpmurac(Oyl-L-Ala-D-Gamma-Glu-L-Lys-D-Ala-D-Ala):Undecaprenyl-Phosphate Phospho-N-Acetylmuramoyl-Pentapeptide-Transferase, EC 2.7.8.13
   Undecaprenylphosphate + UDPMurAc(oyl-L-Ala-D-gamma-Glu-L-Lys-D-Ala-D-Ala) <-> MurAc(oyl-L-Ala-D-gamma-Glu-L-Lys-D-Ala-D-Ala)-diphospho- undecaprenol + UMP  (cytosol)
   Genes: fpei:C4N17_11805

4. Udp-N-Acetylmuramoyl-L-Alanyl-Gamma-D-Glutamyl-Meso-2,6-Diaminopimeloyl-D-Alanyl-D-Alanine:Undecaprenyl-Phosphate Phospho-N-Acetylmuramoyl-Pentapeptide-Transferase, EC 2.7.8.13
   Undecaprenylphosphate + UDP-N-acetylmuramoyl-L-alanyl-D-glutamyl-6-carboxy-L-lysyl-D-alanyl- D-alanine <-> Undecaprenyl-diphospho-N-acetylmuramoyl-L-alanyl-D-glutamyl-meso-2-6-diaminopimeloyl-D-alanyl-D-alanine + UMP  (cytosol)
   Genes: fpei:C4N17_11805

5. Udp-N-Acetyl-D-Glucosamine:Undecaprenyl-Diphospho-N-Acetylmuramoyl-L-Alanyl-Gamma-D-Glutamyl-Meso-2,6-Diaminopimeloyl-D-Alanyl-D-Alanine 4-Beta-N-Acetylglucosaminlytransferase, EC 2.4.1.227
   Undecaprenyl-diphospho-N-acetylmuramoyl-L-alanyl-D-glutamyl-meso-2-6-diaminopimeloyl-D-alanyl-D-alanine + UDP-N-acetylglucosamine <-> Undecaprenyl-diphospho-N-acetylmuramoyl--N-acetylglucosamine-L-ala-D-glu-meso-2-6-diaminopimeloyl-D-ala-D-ala + UDP  (cytosol)
   Genes: lxy:O159_16300 or fpei:C4N17_11815

6. Udp-N-Acetyl-D-Glucosamine:N-Acetyl-Alpha-D-Muramyl(Oyl-L-Ala-Gamma-D-Glu-L-Lys-D-Ala-D-Ala)-Diphosphoundecaprenol 4-Beta-N-Acetylglucosaminlytransferase, EC 2.4.1.227
   UDP-N-acetylglucosamine + MurAc(oyl-L-Ala-D-gamma-Glu-L-Lys-D-Ala-D-Ala)-diphospho- undecaprenol <-> Undecaprenyl-diphospho-N-acetylmuramoyl-(N-acetylglucosamine)-L-alanyl-gamma-D-glutamyl-L-lysyl-D-alanyl-D-alanine + UDP  (cytosol)
   Genes: lxy:O159_16300 or fpei:C4N17_11815